Pathway: Arginine biosynthesis - Burkholderia sp. FERM BP-3421
KEGG pathway burf00220
Organism: Burkholderia sp. FERM BP-3421 (Prokaryotes > Bacteria > Betaproteobacteria > Burkholderia)
Genes are placed on KEGG's reference pathway by orthology. The organism may not use every step.
Only part of this genome's gene assignments is listed here.
Class: Metabolism > Amino acid metabolism

Ornithine biosynthesis, glutamate => ornithine (module M00028, complete in this genome):
Step 1: L-Glutamate => N-Acetyl-L-glutamate. Acetyl-CoA + L-Glutamate <=> CoA + N-Acetyl-L-glutamate (R00259, EC 2.3.1.1). Catalysed by amino-acid N-acetyltransferase: argA (Bsp3421_004740).
Step 2: N-Acetyl-L-glutamate => N-Acetyl-L-glutamate 5-phosphate. ATP + N-Acetyl-L-glutamate <=> ADP + N-Acetyl-L-glutamate 5-phosphate (R02649, EC 2.7.2.8). Catalysed by acetylglutamate kinase: argB (Bsp3421_005861).
Step 3: N-Acetyl-L-glutamate 5-phosphate => N-Acetyl-L-glutamate 5-semialdehyde. N-Acetyl-L-glutamate 5-semialdehyde + Orthophosphate + NADP+ <=> N-Acetyl-L-glutamate 5-phosphate + NADPH + H+ (R03443, EC 1.2.1.38). Catalysed by N-acetyl-gamma-glutamyl-phosphate reductase: argC (Bsp3421_006201).
Step 4: N-Acetyl-L-glutamate 5-semialdehyde => N-Acetylornithine. N-Acetylornithine + 2-Oxoglutarate <=> N-Acetyl-L-glutamate 5-semialdehyde + L-Glutamate (R02283, EC 2.6.1.11). Catalysed by acetylornithine/N-succinyldiaminopimelate aminotransferase: Bsp3421_005169.
Step 5: N-Acetylornithine => L-Ornithine. N-Acetylornithine + H2O <=> Acetate + L-Ornithine (R00669, EC 3.5.1.16). Catalysed by acetylornithine deacetylase: argE (Bsp3421_000622), argE (Bsp3421_003945).

Arginine biosynthesis, ornithine => arginine (module M00844, complete in this genome):
Step 1: Carbamoyl phosphate + L-Ornithine => L-Citrulline. Carbamoyl phosphate + L-Ornithine <=> Orthophosphate + L-Citrulline (R01398, EC 2.1.3.3). Catalysed by ornithine carbamoyltransferase: argF (Bsp3421_005254).
Step 2: L-Citrulline + L-Aspartate => N-(L-Arginino)succinate. ATP + L-Citrulline + L-Aspartate <=> AMP + Diphosphate + N-(L-Arginino)succinate (R01954, EC 6.3.4.5). Catalysed by argininosuccinate synthase: argG (Bsp3421_003340).
Step 3: N-(L-Arginino)succinate => L-Arginine + Fumarate. N-(L-Arginino)succinate <=> Fumarate + L-Arginine (R01086, EC 4.3.2.1). Catalysed by argininosuccinate lyase: argH (Bsp3421_005080).

Ornithine-ammonia cycle (module M00978, partly present):
Step 1: Ammonia => L-Glutamine. ATP + L-Glutamate + Ammonia <=> ADP + Orthophosphate + L-Glutamine (R00253, EC 6.3.1.2). Catalysed by glutamine synthetase: Bsp3421_004757.
Step 2: L-Glutamine => Carbamoyl phosphate. 2 ATP + L-Glutamine + HCO3- + H2O <=> 2 ADP + Orthophosphate + L-Glutamate + Carbamoyl phosphate (R00575, EC 6.3.5.5). Catalysed by carbamoyl-phosphate synthase large subunit: carB (Bsp3421_003756); carbamoyl-phosphate synthase small subunit: carA (Bsp3421_003754).
Step 3: Carbamoyl phosphate => L-Citrulline. Reaction R01398 (argF), as in step 1 of module M00844.
Step 4: L-Citrulline => N-(L-Arginino)succinate. Reaction R01954 (argG), as in step 2 of module M00844.
Step 5: N-(L-Arginino)succinate => L-Arginine. Reaction R01086 (argH), as in step 3 of module M00844.
Step 6: L-Arginine => CO2 + Ammonia. Reaction R13308.

Further reactions:
N-Acetyl-L-citrulline => L-Citrulline. N-Acetyl-L-citrulline + H2O <=> Acetate + L-Citrulline (R09107, EC 3.5.1.16). Catalysed by acetylornithine deacetylase: argE.
L-Glutamine => Ammonia. L-Glutamine + H2O <=> L-Glutamate + Ammonia (R00256, EC 6.3.5.5). Catalysed by carbamoyl-phosphate synthase large subunit: carB; carbamoyl-phosphate synthase small subunit: carA.
Urea => Ammonia + HCO3-. Urea + 2 H2O <=> HCO3- + 2 Ammonia (R13420, EC 3.5.1.5). Catalysed by urease subunit alpha: ureC (Bsp3421_003275); urease subunit beta: Bsp3421_003276; urease subunit gamma: Bsp3421_003277.

Modules complete in this genome:
Ornithine biosynthesis, glutamate => ornithine (M00028)
Arginine biosynthesis, ornithine => arginine (M00844)
